Fructose and mannose metabolism in Streptococcus agalactiae CCUG 38383
Subsystem of AGORA2 Streptococcus agalactiae CCUG 38383, a genome-scale metabolic model of Streptococcus agalactiae CCUG 38383, version 2.01. It holds 7 reactions and 5 genes.

- D-Fructose 1-phosphate <-> Dihydroxyacetone phosphate + D-Glyceraldehyde in the cytosol. D-Fructose 1-Phosphate D-Glyceraldehyde-3-Phosphate-Lyase (EC 4.1.2.13), encoded by SAG0066_07955.
- GDP + proton + D-Mannose 1-phosphate -> GDP-alpha-D-mannose(2-) + hydrogenphosphate in the cytosol. Mannose-1-Phosphate Guanylyltransferase (GDP) (EC 2.7.7.22), no gene assigned.
- D-Mannose <-> D-Fructose in the cytosol. mannose isomerase, no gene assigned.
- ATP + D-Fructose -> ADP + D-Fructose 6-phosphate + proton in the cytosol. Hexokinase (D-Fructose:ATP) (EC 2.7.1.1, 2.7.1.4), encoded by SAG0066_05350.
- D-Fructose 6-phosphate + hydrogenphosphate -> Acetyl phosphate + D-Erythrose 4-phosphate + Water in the cytosol. D-Fructose-6-phosphate D-erythrose-4-phosphate-lyase (EC 4.1.2.22), encoded by SAG0066_06720.
- D-Mannose 6-phosphate <-> D-Fructose 6-phosphate in the cytosol. Mannose-6-Phosphate Isomerase (EC 5.3.1.8), encoded by SAG0066_05525 or SAG0066_05355.
- D-Mannose 1-phosphate -> D-Mannose 6-phosphate in the cytosol. Phosphomannomutase, irreversible, no gene assigned.